Butirosin and neomycin biosynthesis in Aciduliprofundum sp. (strain MAR08-339)
Subsystem of Path2Models BMID000000142749, a genome-scale metabolic model of Aciduliprofundum sp. (strain MAR08-339). It holds 1 reaction and 1 gene.
The model assigns no subsystems; reactions are grouped by the KEGG pathway of their KEGG reaction, so a group may be only a fragment of its pathway. Arrows are two-way because the pipeline did not curate directions.

1. ATP:D-glucose 6-phosphotransferase, EC 2.7.1.1, 2.7.1.2
   H(+) + beta-D-glucose 6-phosphate(2-) + ADP ⇌ ATP + D-glucopyranose  (intracellular)
   Genes: ACIM339_RS02485 [AciM339_0515]
   KEGG R00299